AGORA 1.03 Gordonibacter pamelaeae 7-10-1-bT, DSM 19378: Heme synthesis
Organism: Gordonibacter pamelaeae 7-10-1-bT, DSM 19378
5 reactions and 4 genes.

1. Ferrochelatase, Cytosol
   Fe2+ + Protoporphyrin -> 2 H+ + Protoheme  (cytosol)
   Genes: 657308.3.peg.30

2. glutamate-1-semialdehyde aminotransferase, EC 5.4.3.8
   L-Glutamate 1-semialdehyde <-> 5-Amino-4-oxopentanoate  (cytosol)
   Genes: 657308.3.peg.1233

3. Porphobilinogen Synthase, EC 4.2.1.24
   2 5-Amino-4-oxopentanoate -> 2 H2O + H+ + Porphobilinogen  (cytosol)
   Genes: 657308.3.peg.1232

4. Hydroxymethylbilane Synthase, EC 2.5.1.61, 4.3.1.8
   H2O + 4 Porphobilinogen -> Hydroxymethylbilane + 4 Ammonium  (cytosol)

5. Uroporphyrinogen-Iii Synthase, EC 4.2.1.75
   Hydroxymethylbilane -> H2O + Uroporphyrinogen III  (cytosol)
   Genes: 657308.3.peg.1231